One subsystem of SRR9205781.asm1 (Gibbons-Lab/2021_microbiome_course_data), a genome-scale metabolic model of an organism or community that the file does not name: 43 reactions and 31 genes.
The model file names no subsystems; reactions are grouped by the subsystem or pathway that their identifiers have in BiGG, VMH, KEGG or MetaCyc, so a group may be only a fragment of its pathway.

1. L arabinitol transport via passive diffusion
   L Arabinitol [extracellular space] <-> L Arabinitol [cytosol]

2. Acetaldehyde reversible transport
   Acetaldehyde [extracellular space] <-> Acetaldehyde [cytosol]
   Genes: none (spontaneous)

3. Transport of N-Acetyl-L-Glutamate, Diffusion
   N-Acetyl-L-glutamate [cytosol] <-> N-Acetyl-L-glutamate [extracellular space]

4. L alanine reversible transport via proton symport
   L-Alanine [extracellular space] + H+ [extracellular space] -> L-Alanine [cytosol] + H+ [cytosol]
   Genes: k141_74_8

5. Alanine-Sodium symporter
   L-Alanine [extracellular space] + Sodium [extracellular space] -> L-Alanine [cytosol] + Sodium [cytosol]
   Genes: k141_60_109 or k141_74_8

6. L-asparagine transport in via sodium symport
   L-Asparagine [extracellular space] + Sodium [extracellular space] -> L-Asparagine [cytosol] + Sodium [cytosol]
   Genes: k141_60_109

7. Benzoate transport (diffusion)
   Benzoate [extracellular space] <-> Benzoate [cytosol]
   Genes: none (spontaneous)

8. CAATPS
   ATP [cytosol] + 2 Calcium [cytosol] + H2O [cytosol] -> ADP [cytosol] + 2 Calcium [extracellular space] + H+ [extracellular space] + Phosphate [cytosol]
   Genes: k141_126_26

9. CO2 transporter via diffusion
   CO2 [extracellular space] <-> CO2 [cytosol]
   Genes: none (spontaneous)

10. Deoxyribose transport via ABC system
   ATP [cytosol] + Deoxyribose [extracellular space] + H2O [cytosol] -> ADP [cytosol] + Deoxyribose [cytosol] + H+ [cytosol] + Phosphate [cytosol]
   Genes: k141_130_11

11. D lactate transport via proton symport
   H+ [extracellular space] + D-Lactate [extracellular space] -> H+ [cytosol] + D-Lactate [cytosol]
   Genes: k141_59_57

12. Iron  II  transport
   Fe2+ [extracellular space] -> Fe2+ [cytosol]
   Genes: k141_130_2 or k141_27_199 or k141_57_2 or k141_74_17

13. Glycoaldehydye reversible transport
   Glycolaldehyde [extracellular space] <-> Glycolaldehyde [cytosol]

14. D-glucose transport in via proton symport
   D-Glucose [extracellular space] + H+ [extracellular space] -> D-Glucose [cytosol] + H+ [cytosol]
   Genes: k141_119_6 or k141_60_85

15. Glyceraldehyde facilitated diffusion
   D-Glyceraldehyde [extracellular space] <-> D-Glyceraldehyde [cytosol]
   Genes: k141_96_85

16. Glycolate transport via diffusion
   Glycolate [extracellular space] <-> Glycolate [cytosol]

17. Glycolate transport via proton symport, reversible
   Glycolate [extracellular space] + H+ [extracellular space] -> Glycolate [cytosol] + H+ [cytosol]
   Genes: k141_59_57

18. Glycerol transport via channel
   Glycerol [cytosol] <-> Glycerol [extracellular space]
   Genes: k141_96_85

19. Glycine reversible transport via proton symport
   Glycine [extracellular space] + H+ [extracellular space] -> Glycine [cytosol] + H+ [cytosol]
   Genes: k141_74_8

20. Glycine transport via sodium symport
   Glycine [extracellular space] + Sodium [extracellular space] -> Glycine [cytosol] + Sodium [cytosol]
   Genes: k141_60_109

21. Guanine transport
   Guanine [extracellular space] <-> Guanine [cytosol]
   Genes: k141_48_119

22. H2O transport via diffusion
   H2O [extracellular space] <-> H2O [cytosol]
   Genes: k141_119_6 or k141_17_31 or k141_96_85 (can also be spontaneous)

23. Potassium reversible transport  via proton symport
   H+ [extracellular space] + Potassium [extracellular space] -> H+ [cytosol] + Potassium [cytosol]
   Genes: k141_108_3 or (k141_108_3 and k141_89_60)

24. Lactose transport via proton symport
   H+ [extracellular space] + Lactose [extracellular space] -> H+ [cytosol] + Lactose [cytosol]

25. L lactate reversible transport via proton symport
   H+ [extracellular space] + L-Lactate [extracellular space] -> H+ [cytosol] + L-Lactate [cytosol]
   Genes: k141_59_57

26. D mannose transport in via proton symport
   H+ [extracellular space] + D-Mannose [extracellular space] -> H+ [cytosol] + D-Mannose [cytosol]
   Genes: k141_40_38 or k141_41_119 or k141_60_74

27. Sodium transport (uniport)
   Sodium [extracellular space] -> Sodium [cytosol]
   Genes: k141_119_6 or k141_23_58

28. Sodium proton antiporter  HNA is 11
   H+ [extracellular space] + Sodium [cytosol] -> H+ [cytosol] + Sodium [extracellular space]
   Genes: k141_102_25 or k141_3_7 or k141_72_62 or k141_96_26

29. Ammonia reversible transport
   Ammonium [extracellular space] <-> Ammonium [cytosol]
   Genes: k141_89_65

30. NO transport (diffusion)
   Nitric oxide [extracellular space] <-> Nitric oxide [cytosol]

31. Octadecenoate  n C181  transport in via uniport
   Octadecenoate (n-C18:1) [extracellular space] <-> Octadecenoate (n-C18:1) [cytosol]

32. Phenylacetaldehyde transport  extracellular
   Phenylacetaldehyde [cytosol] <-> Phenylacetaldehyde [extracellular space]

33. Heme transport
   Protoheme [extracellular space] <-> Protoheme [cytosol]

34. Phosphate reversible transport via symport
   H+ [extracellular space] + Phosphate [extracellular space] -> H+ [cytosol] + Phosphate [cytosol]
   Genes: k141_108_34 or k141_124_9

35. L proline reversible transport via proton symport
   H+ [extracellular space] + L-Proline [extracellular space] -> H+ [cytosol] + L-Proline [cytosol]
   Genes: k141_96_1

36. Na+/Proline-L symporter
   Sodium [extracellular space] + L-Proline [extracellular space] -> Sodium [cytosol] + L-Proline [cytosol]
   Genes: k141_23_58

37. Putrescine/ornithine antiporter
   Ornithine [cytosol] + Putrescine [extracellular space] <-> Ornithine [extracellular space] + Putrescine [cytosol]

38. Spermidine transport in via proton antiport
   H+ [extracellular space] + Spermidine [cytosol] -> H+ [cytosol] + Spermidine [extracellular space]

39. Succinate transport via proton symport
   H+ [extracellular space] + Succinate [extracellular space] -> H+ [cytosol] + Succinate [cytosol]
   Genes: k141_58_7

40. Thymine reversible transport via facilated diffusion
   Thymine [extracellular space] <-> Thymine [cytosol]
   Genes: k141_48_119

41. Uracil transport via facilated diffusion
   Uracil [extracellular space] <-> Uracil [cytosol]
   Genes: k141_106_121 or k141_48_119

42. Urea transport via facilitate diffusion
   Urea [extracellular space] <-> Urea [cytosol]
   Genes: k141_119_6 or k141_23_58 or k141_96_85

43. D xylose reversible transport
   D-Xylose [extracellular space] <-> D-Xylose [cytosol]
   Genes: k141_19_57

Subsystem: Transport, extracellular